KBase model GCF_000013045.1: Lipopolysaccharide biosynthesis
Organism: Salinibacter ruber DSM 13855
18 reactions and 1 gene.
The model file names no subsystems; reactions are grouped by the subsystem or pathway that their identifiers have in BiGG, VMH, KEGG or MetaCyc, so a group may be only a fragment of its pathway.

1. phosphoenolpyruvate:D-arabinose-5-phosphate C-(1-carboxyvinyl)transferase (phosphate-hydrolysing, 2-carboxy-2-oxoethyl-forming), EC 2.5.1.55, 4.1.2.16
   H2O + Phosphoenolpyruvate + D-Arabinose5-phosphate -> Phosphate + 3-Deoxy-D-manno-octulosonate8-phosphate  (cytosol)
   KEGG R03254

2. 3-Deoxy-D-manno-octulosonate-8-phosphate 8-phosphohydrolase, EC 3.1.3.45
   H2O + 3-Deoxy-D-manno-octulosonate8-phosphate -> Phosphate + KDO  (cytosol)
   KEGG R03350

3. CTP:3-deoxy-D-manno-octulosonate cytidylyltransferase, EC 2.7.7.38
   CTP + KDO -> PPi + H+ + CMP-KDO  (cytosol)
   KEGG R03351

4. CMP-3-deoxy-D-manno-oct-2-ulosonate:lipid IVA 3-deoxy-D-manno-oct-2-ulosonate transferase, EC 2.4.99.12
   CMP-KDO + Lipid IV(A) -> CMP + H+ + KDO-lipid IV(A)  (cytosol)
   KEGG R04658

5. CMP-3-deoxy-D-manno-oct-2-ulosonate:(KDO)-lipid IVA 3-deoxy-D-manno-oct-2-ulosonate transferase, EC 2.4.99.13
   CMP-KDO + KDO-lipid IV(A) -> CMP + H+ + kdo2-lipid iva  (cytosol)
   KEGG R06285

6. Endotoxin Synthesis (lauroyl transferase), EC 2.3.1.-, 2.3.1.241
   kdo2-lipid iva + Dodecanoyl-ACP -> Lauroyl-KDO2-lipid IV(A) + ACP  (cytosol)
   KEGG R05146

7. Endotoxin Synthesis (myristoyl transferase), EC 2.3.1.-
   Lauroyl-KDO2-lipid IV(A) + Myristoyl-ACP -> kdo2-lipid a + ACP  (cytosol)
   KEGG R05075

8. (R)-3-Hydroxytetradecanoly-[acyl-carrier-protein]:UDP-N-acetyl-glucosamine 3-O-(3-hydroxytetradecanoyl)transferase, EC 2.3.1.129
   UDP-N-acetylglucosamine + H+ + HMA -> UDP-3-O-(beta-hydroxymyristoyl)-N-acetylglucosamine + ACP  (cytosol)
   KEGG R04567

9. UDP-3-O-[(3R)-3-hydroxymyristoyl]-N-acetylglucosamine amidohydrolase, EC 3.5.1.108
   H2O + UDP-3-O-(beta-hydroxymyristoyl)-N-acetylglucosamine -> Acetate + UDP-3-O-(beta-hydroxymyristoyl)-D-glucosamine  (cytosol)
   KEGG R04587

10. (3R)-3-hydroxymyristoyl-[acyl-carrier protein]:UDP-3-O-[(3R)-3-hydroxymyristoyl]-alpha-D-glucosamine N-acetyltransferase, EC 2.3.1.191
   UDP-3-O-(beta-hydroxymyristoyl)-D-glucosamine + HMA -> UDP-2,3-bis(3-hydroxytetradecanoyl)glucosamine + ACP  (cytosol)
   KEGG R04550

11. UDP-2,3-bis[(3R)-3-hydroxymyristoyl]-alpha-D-glucosamine 2,3-bis[(3R)-3-hydroxymyristoyl]-beta-D-glucosaminyl 1-phosphate phosphohydrolase, EC 3.6.1.54
   H2O + UDP-2,3-bis(3-hydroxytetradecanoyl)glucosamine -> 2 H+ + UMP + Lipid X  (cytosol)
   Genes: SRU_0685
   KEGG R04549

12. UDP-2,3-bis(3-hydroxytetradecanoyl)glucosamine:2,3-bis-(3-hydroxytetradecanoyl)-alpha-D-glucosaminyl-1-phosphate 2,3-bis(3-hydroxytetradecanoyl)-glucosaminyltransferase, EC 2.4.1.182
   UDP-2,3-bis(3-hydroxytetradecanoyl)glucosamine + Lipid X -> UDP + Lipid A disaccharide  (cytosol)
   KEGG R04606

13. ATP:2,3,2',3'-tetrakis(3-hydroxytetradecanoyl)-D-glucosaminyl-beta-D-1,6-glucosaminyl-alpha-phosphate 4-O'-phosphotransferase, EC 2.7.1.130
   ATP + Lipid A disaccharide -> ADP + H+ + Lipid IV(A)  (cytosol)
   KEGG R04657

14. D-glycero-beta-D-manno-heptose-7-phosphate aldose-ketose-isomerase, EC 5.3.1.28
   Sedoheptulose7-phosphate -> D-Glycero-D-manno-heptose7-phosphate  (cytosol)
   KEGG R09768

15. ATP:D-glycero-beta-D-manno-heptose 7-phosphate 1-phosphotransferase, EC 2.7.1.167
   ATP + D-Glycero-D-manno-heptose7-phosphate -> ADP + H+ + D-Glycero-D-manno-heptose1-7-bisphosphate  (cytosol)
   KEGG R05646

16. D-glycero-beta-D-manno-heptose 1,7-bisphosphate 7-phosphohydrolase, EC 3.1.3.82
   H2O + D-Glycero-D-manno-heptose1-7-bisphosphate -> Phosphate + D-Glycero-D-manno-heptose1-phosphate  (cytosol)
   KEGG R05647

17. ATP:D-glycero-beta-D-manno-heptose 1-phosphate adenylyltransferase, EC 2.7.7.70
   ATP + D-Glycero-D-manno-heptose1-phosphate -> PPi + ADP-D-glycero-D-manno-heptose  (cytosol)
   KEGG R05644

18. ADP-D-glycero-D-manno-heptose 6-epimerase, EC 5.1.3.20
   ADP-D-glycero-D-manno-heptose -> ADP-L-glycero-D-manno-heptose  (cytosol)
   KEGG R05176